One subsystem of SRR9274945.asm1 (Gibbons-Lab/2021_microbiome_course_data), a genome-scale metabolic model of an organism or community that the file does not name: 14 reactions and 13 genes.
The model file names no subsystems; reactions are grouped by the subsystem or pathway that their identifiers have in BiGG, VMH, KEGG or MetaCyc, so a group may be only a fragment of its pathway.

- Sedoheptulose 1,7-bisphosphate <=> Dihydroxyacetone phosphate + D-Erythrose 4-phosphate in the cytosol. Sedoheptulose 1,7-bisphosphate D-glyceraldehyde-3-phosphate-lyase (EC 4.1.2.13), encoded by k141_10_73.
- Glyceraldehyde 3-phosphate + Sedoheptulose 7-phosphate <=> D-Erythrose 4-phosphate + D-Fructose 6-phosphate in the cytosol. Transaldolase (EC 2.2.1.2), encoded by k141_13_46.
- D-Erythrose 4-phosphate + D-Xylulose 5-phosphate <=> D-Fructose 6-phosphate + Glyceraldehyde 3-phosphate in the cytosol. Transketolase (EC 2.2.1.1), encoded by k141_13_47.
- Alpha-D-Ribose 5-phosphate + D-Xylulose 5-phosphate <=> Glyceraldehyde 3-phosphate + Sedoheptulose 7-phosphate in the cytosol. Transketolase (EC 2.2.1.1), encoded by k141_13_47.
- D-Glucose 6-phosphate + NADP+ <=> 6-phospho-D-glucono-1,5-lactone + H+ + NADPH in the cytosol. Glucose 6-phosphate dehydrogenase (EC 1.1.1.363, 1.1.1.49), encoded by k141_16_25.
- 6-phospho-D-glucono-1,5-lactone + H2O => 6-Phospho-D-gluconate + H+ in the cytosol. 6-phosphogluconolactonase (EC 3.1.1.31), encoded by k141_16_27.
- 6-Phospho-D-gluconate => 2-Dehydro-3-deoxy-D-gluconate 6-phosphate + H2O in the cytosol. 6-phosphogluconate dehydratase (EC 4.2.1.12), encoded by k141_16_137 or k141_7_40.
- 2-Dehydro-3-deoxy-D-gluconate 6-phosphate => Glyceraldehyde 3-phosphate + Pyruvate in the cytosol. 2-dehydro-3-deoxy-phosphogluconate aldolase (EC 4.1.2.14, 4.1.2.55), no gene assigned.
- 6-Phospho-D-gluconate + NADP+ => CO2 + NADPH + D-Ribulose 5-phosphate in the cytosol. Phosphogluconate dehydrogenase (EC 1.1.1.351, 1.1.1.44), encoded by k141_16_28 or k141_16_474.
- D-Ribulose 5-phosphate <=> D-Xylulose 5-phosphate in the cytosol. Ribulose 5-phosphate 3-epimerase (EC 5.1.3.1), encoded by k141_13_87.
- Phosphate + D-Xylulose 5-phosphate => Acetyl phosphate + Glyceraldehyde 3-phosphate + H2O in the cytosol. Phosphoketolase (xylulose-5-phosphate utilizing), encoded by k141_13_196.
- Alpha-D-Ribose 5-phosphate <=> D-Ribulose 5-phosphate in the cytosol. Ribose-5-phosphate isomerase (EC 5.3.1.6), encoded by k141_16_309.
- D-Glucose 6-phosphate <=> Beta D glucose 6 phosphate in the cytosol. Glucose 6 phosphate isomerase (EC 5.1.3.15, 5.3.1.9), encoded by k141_16_438.
- Beta D glucose 6 phosphate + NADP+ => 6-phospho-D-glucono-1,5-lactone + H+ + NADPH in the cytosol. Beta-D-Glucose-6-phosphate NADP+ 1-oxoreductase (EC 1.1.1.363, 1.1.1.49), encoded by k141_16_25.

Genes: k141_16_137, k141_7_40, k141_10_73, k141_16_25, k141_16_438, k141_16_28, k141_16_474, k141_16_27, k141_13_196, k141_13_87, k141_16_309, k141_13_46, k141_13_47

Subsystem: Pentose phosphate pathway